# Metabolic pathways - Mycobacterium canettii CIPT 140070010 (part 5 of 8)
KEGG pathway mcx01100
Organism: Mycobacterium canettii CIPT 140070010 (Prokaryotes > Bacteria > Actinomycetota > Mycobacterium)
The steps and any description are KEGG's general ones. This genome's genes are matched to them by orthology.

Thiamine biosynthesis, prokaryotes, AIR (+ DXP/glycine) => TMP/TPP (module M00895, partly present)
Step 6: New starting compound: Aminoimidazole ribotide <=> 4-Amino-2-methyl-5-(phosphooxymethyl)pyrimidine. Aminoimidazole ribotide + S-Adenosyl-L-methionine <=> 4-Amino-2-methyl-5-(phosphooxymethyl)pyrimidine + 5'-Deoxyadenosine + L-Methionine + Formate + CO (R03472, EC 4.1.99.17). Catalysed by phosphomethylpyrimidine synthase: thiC (BN42_20144).
Step 7: 4-Amino-2-methyl-5-(phosphooxymethyl)pyrimidine <=> 4-Amino-5-hydroxymethyl-2-methylpyrimidine diphosphate. ATP + 4-Amino-2-methyl-5-(phosphooxymethyl)pyrimidine <=> ADP + 4-Amino-5-hydroxymethyl-2-methylpyrimidine diphosphate (R04509, EC 2.7.4.7). Catalysed by hydroxymethylpyrimidine/phosphomethylpyrimidine kinase: thiD (BN42_20143).
Step 8: 4-Amino-5-hydroxymethyl-2-methylpyrimidine diphosphate + 2-(2-Carboxy-4-methylthiazol-5-yl)ethyl phosphate <=> Thiamin monophosphate. 4-Amino-5-hydroxymethyl-2-methylpyrimidine diphosphate + 2-(2-Carboxy-4-methylthiazol-5-yl)ethyl phosphate <=> Thiamin monophosphate + Diphosphate + CO2 (R10712, EC 2.5.1.3). Catalysed by thiamine-phosphate pyrophosphorylase: thiE (BN42_20135).
Step 9: Thiamin monophosphate <=> Thiamin diphosphate. ATP + Thiamin monophosphate <=> ADP + Thiamin diphosphate (R00617, EC 2.7.4.16). Catalysed by thiamine-monophosphate kinase: thiL (BN42_40980).

Trehalose biosynthesis, D-glucose-1P => trehalose (module M00565, partly present)
Step 1: D-Glucose 1-phosphate <=> ADP-glucose. Reaction R00948 (glgC), as in step 3 of module M00854.
Step 2: ADP-glucose <=> Amylose. Reaction R02421. No gene is listed for this step.
Step 3: Amylose <=> Starch. Reaction R02110 (glgB, BN42_41034), as in step 5 of module M00854.
Step 4: Starch <=> Maltodextrin. Starch + n H2O <=> (n+1) Maltodextrin (R11261, EC 3.2.1.68). Catalysed by isoamylase: treX (BN42_21497).
Step 5: Maltodextrin <=> 1-alpha-D-[(1->4)-alpha-D-Glucosyl](n-1)-alpha-D-glucopyranoside (R01824, EC 5.4.99.15). Catalysed by (1->4)-alpha-D-glucan 1-alpha-D-glucosylmutase: treY (BN42_21496).
Step 6: 1-alpha-D-[(1->4)-alpha-D-Glucosyl](n-1)-alpha-D-glucopyranoside <=> alpha,alpha-Trehalose. 1-alpha-D-[(1->4)-alpha-D-Glucosyl](n-1)-alpha-D-glucopyranoside + H2O <=> alpha,alpha-Trehalose + Maltodextrin (R11256, EC 3.2.1.141). Catalysed by maltooligosyltrehalose trehalohydrolase: treZ (BN42_21495).

Assimilatory sulfate reduction, sulfate => H2S (module M00176, partly present)
Step 1: Sulfate <=> Adenylyl sulfate. ATP + Sulfate <=> Diphosphate + Adenylyl sulfate (R00529, EC 2.7.7.4). Catalysed by bifunctional enzyme CysN/CysC: BN42_21165.
Step 2: Adenylyl sulfate <=> 3'-Phosphoadenylyl sulfate. ATP + Adenylyl sulfate <=> ADP + 3'-Phosphoadenylyl sulfate (R00509, EC 2.7.1.25). Catalysed by bifunctional enzyme CysN/CysC: BN42_21165.
Step 3: 3'-Phosphoadenylyl sulfate <=> Sulfite. Thioredoxin + 3'-Phosphoadenylyl sulfate <=> Thioredoxin disulfide + Sulfite + Adenosine 3',5'-bisphosphate (R02021, EC 1.8.4.8). Catalysed by phosphoadenosine phosphosulfate reductase: cysH (BN42_40328).
Step 4: Sulfite <=> Hydrogen sulfide. Hydrogen sulfide + 6 Oxidized ferredoxin + 3 H2O <=> Sulfite + 6 Reduced ferredoxin + 6 H+ (R00859, EC 1.8.7.1). Catalysed by sulfite reductase (ferredoxin): sirA (BN42_40327).

Molybdenum cofactor biosynthesis, GTP => molybdenum cofactor (module M00880, partly present)
Step 1: GTP <=> (8S)-3',8-Cyclo-7,8-dihydroguanosine 5'-triphosphate. GTP + S-Adenosyl-L-methionine + Reduced acceptor <=> (8S)-3',8-Cyclo-7,8-dihydroguanosine 5'-triphosphate + 5'-Deoxyadenosine + L-Methionine + Acceptor (R09394, EC 4.1.99.22). Catalysed by GTP 3',8-cyclase: moaA (BN42_20653), moaA (BN42_41142), moaA1 (BN42_41387).
Step 2: (8S)-3',8-Cyclo-7,8-dihydroguanosine 5'-triphosphate <=> Precursor Z. (8S)-3',8-Cyclo-7,8-dihydroguanosine 5'-triphosphate + H2O <=> Precursor Z + Diphosphate (R11372, EC 4.6.1.17). Catalysed by cyclic pyranopterin monophosphate synthase: moaC (BN42_20648), moaC (BN42_41144), moaC (BN42_41385).
Step 3: Precursor Z <=> Molybdopterin. Precursor Z + 2 Thiocarboxy-[sulfur-carrier protein] <=> Molybdopterin + 2 Sulfur-carrier protein (R09395, EC 2.8.1.12). Catalysed by molybdopterin synthase catalytic subunit: moaE (BN42_20650), moaE (BN42_41152); MoaE-MoaD fusion protein: moaX (BN42_41384).
Step 4: Molybdopterin <=> Adenylated molybdopterin. Reaction R09726. No gene is listed for this step.
Step 5: Adenylated molybdopterin <=> Molybdoenzyme molybdenum cofactor. Adenylated molybdopterin + Molybdate <=> Molybdoenzyme molybdenum cofactor + AMP + H2O (R09735, EC 2.10.1.1). Catalysed by molybdopterin molybdotransferase: moeA (BN42_20159), moeA (BN42_20816).

Adenine ribonucleotide degradation, AMP => Urate (module M00958, partly present)
Step 1: AMP <=> IMP. Reaction R00181. No gene is listed for this step.
Step 2: IMP <=> Inosine. Reaction R01126. No gene is listed for this step.
Step 3: From the substrate of step 1: AMP <=> Adenosine. Reaction R00183. No gene is listed for this step.
Step 4: Adenosine <=> Inosine. Adenosine + H2O <=> Inosine + Ammonia (R01560, EC 3.5.4.4). Catalysed by adenosine deaminase: add (BN42_41374); purine-nucleoside/S-methyl-5'-thioadenosine phosphorylase / adenosine deaminase: yfiH (BN42_40064).
Step 5: Inosine <=> Hypoxanthine. Inosine + Orthophosphate <=> Hypoxanthine + alpha-D-Ribose 1-phosphate (R01863, EC 2.4.2.1). Catalysed by purine-nucleoside phosphorylase: deoD (BN42_41366); purine-nucleoside/S-methyl-5'-thioadenosine phosphorylase / adenosine deaminase: yfiH.
Step 6: Hypoxanthine <=> Xanthine. Hypoxanthine + NAD+ + H2O <=> Xanthine + NADH + H+ (R01768, EC 1.17.1.4). Catalysed by xanthine dehydrogenase YagR molybdenum-binding subunit: CoxL_1 (BN42_21679); xanthine dehydrogenase YagS FAD-binding subunit: CoxM_1 (BN42_21680); xanthine dehydrogenase YagT iron-sulfur-binding subunit: CoxS_1 (BN42_21681).
Step 7: Xanthine <=> Urate. Xanthine + NAD+ + H2O <=> Urate + NADH + H+ (R02103, EC 1.17.1.4). Catalysed by xanthine dehydrogenase YagR molybdenum-binding subunit: CoxL_1; xanthine dehydrogenase YagS FAD-binding subunit: CoxM_1; xanthine dehydrogenase YagT iron-sulfur-binding subunit: CoxS_1.

Phenylalanine biosynthesis, chorismate => phenylpyruvate => phenylalanine (module M00024, partly present)
Step 1: Chorismate <=> Prephenate (R01715, EC 5.4.99.5). Catalysed by chorismate mutase: BN42_20760, BN42_30152.
Step 2: Prephenate <=> Phenylpyruvate. Prephenate <=> Phenylpyruvate + H2O + CO2 (R01373, EC 4.2.1.51). Catalysed by prephenate dehydratase: pheA (BN42_90366).
Step 3: Phenylpyruvate <=> L-Phenylalanine. L-Phenylalanine + 2-Oxoglutarate <=> Phenylpyruvate + L-Glutamate (R00694, EC 2.6.1.9). Catalysed by histidinol-phosphate aminotransferase: hisC, cobC, pat.

Tyrosine biosynthesis, chorismate => HPP => tyrosine (module M00025, partly present)
Step 1: Chorismate <=> Prephenate. Reaction R01715 (BN42_20760, BN42_30152), as in step 1 of module M00024.
Step 2: Prephenate <=> 3-(4-Hydroxyphenyl)pyruvate. Prephenate + NAD+ <=> 3-(4-Hydroxyphenyl)pyruvate + CO2 + NADH + H+ (R01728, EC 1.3.1.12). Catalysed by prephenate dehydrogenase: BN42_90273.
Step 3: 3-(4-Hydroxyphenyl)pyruvate <=> L-Tyrosine. L-Tyrosine + 2-Oxoglutarate <=> 3-(4-Hydroxyphenyl)pyruvate + L-Glutamate (R00734, EC 2.6.1.9). Catalysed by histidinol-phosphate aminotransferase: hisC, cobC, pat.

Methionine degradation (module M00035, partly present)
Step 1: L-Methionine <=> S-Adenosyl-L-methionine. Orthophosphate + Diphosphate + S-Adenosyl-L-methionine <=> ATP + L-Methionine + H2O (R00177, EC 2.5.1.6). Catalysed by S-adenosylmethionine synthetase: metK (BN42_21309).
Step 2: S-Adenosyl-L-methionine <=> S-Adenosyl-L-homocysteine. Reaction R04858. No gene is listed for this step.
Step 3: S-Adenosyl-L-homocysteine <=> L-Homocysteine. S-Adenosyl-L-homocysteine + H2O <=> Adenosine + L-Homocysteine (R00192, EC 3.13.2.1). Catalysed by adenosylhomocysteinase: sahH (BN42_41298).
Step 4: L-Serine + L-Homocysteine <=> L-Cystathionine. L-Serine + L-Homocysteine <=> L-Cystathionine + H2O (R01290, EC 4.2.1.22). Catalysed by cystathionine beta-synthase: cbs (BN42_20925).

C1-unit interconversion, prokaryotes (module M00140, partly present)
Step 1: Tetrahydrofolate <=> 5,10-Methylenetetrahydrofolate. 5,10-Methylenetetrahydrofolate + Glycine + H2O <=> Tetrahydrofolate + L-Serine (R00945, EC 2.1.2.1). Catalysed by glycine hydroxymethyltransferase: glyA (BN42_10103), glyA (BN42_20940).
Step 2: 5,10-Methylenetetrahydrofolate <=> 5,10-Methenyltetrahydrofolate. 5,10-Methylenetetrahydrofolate + NADP+ <=> 5,10-Methenyltetrahydrofolate + NADPH (R01220, EC 1.5.1.5). Catalysed by methylenetetrahydrofolate dehydrogenase (NADP+) / methenyltetrahydrofolate cyclohydrolase: folD (BN42_50014).
Step 3: 5,10-Methenyltetrahydrofolate <=> 10-Formyltetrahydrofolate. 5,10-Methenyltetrahydrofolate + H2O <=> 10-Formyltetrahydrofolate + H+ (R01655, EC 3.5.4.9). Catalysed by methylenetetrahydrofolate dehydrogenase (NADP+) / methenyltetrahydrofolate cyclohydrolase: folD.
Step 4: 10-Formyltetrahydrofolate <=> Tetrahydrofolate. Reaction R00943. No gene is listed for this step.

Isoleucine biosynthesis, pyruvate => 2-oxobutanoate (module M00535, partly present)
Step 1: Pyruvate <=> (R)-2-Methylmalate. Reaction R07399. No gene is listed for this step.
Step 2: (R)-2-Methylmalate <=> 2-Methylmaleate. (R)-2-Methylmalate <=> 2-Methylmaleate + H2O (R03896, EC 4.2.1.35). Catalysed by 3-isopropylmalate/(R)-2-methylmalate dehydratase large subunit: leuC; 3-isopropylmalate/(R)-2-methylmalate dehydratase small subunit: leuD.
Step 3: 2-Methylmaleate <=> D-erythro-3-Methylmalate. 2-Methylmaleate + H2O <=> D-erythro-3-Methylmalate (R03898, EC 4.2.1.35). Catalysed by 3-isopropylmalate/(R)-2-methylmalate dehydratase large subunit: leuC; 3-isopropylmalate/(R)-2-methylmalate dehydratase small subunit: leuD.
Step 4: D-erythro-3-Methylmalate <=> 2-Oxobutanoate. 2-Oxobutanoate + CO2 + NADH + H+ <=> D-erythro-3-Methylmalate + NAD+ (R00994, EC 1.1.1.85). Catalysed by 3-isopropylmalate dehydrogenase: leuB.

Thiamine salvage pathway, HMP/HET => TMP (module M00899, partly present)
Step 1: 5-(2-Hydroxyethyl)-4-methylthiazole <=> 4-Methyl-5-(2-phosphooxyethyl)thiazole. Reaction R04448. No gene is listed for this step.
Step 2: New starting compound: 4-Amino-5-hydroxymethyl-2-methylpyrimidine <=> 4-Amino-2-methyl-5-(phosphooxymethyl)pyrimidine. ATP + 4-Amino-5-hydroxymethyl-2-methylpyrimidine <=> ADP + 4-Amino-2-methyl-5-(phosphooxymethyl)pyrimidine (R03471, EC 2.7.1.49). Catalysed by hydroxymethylpyrimidine/phosphomethylpyrimidine kinase: thiD.
Step 3: 4-Amino-2-methyl-5-(phosphooxymethyl)pyrimidine <=> 4-Amino-5-hydroxymethyl-2-methylpyrimidine diphosphate. Reaction R04509 (thiD), as in step 7 of module M00895.
Step 4: 4-Amino-5-hydroxymethyl-2-methylpyrimidine diphosphate + 4-Methyl-5-(2-phosphooxyethyl)thiazole <=> Thiamin monophosphate. 4-Amino-5-hydroxymethyl-2-methylpyrimidine diphosphate + 4-Methyl-5-(2-phosphooxyethyl)thiazole <=> Diphosphate + Thiamin monophosphate (R03223, EC 2.5.1.3). Catalysed by thiamine-phosphate pyrophosphorylase: thiE.

GDP-DDmanHep biosynthesis, sedoheptulose-7P => GDP-DDmanHep (module M01028, partly present)
Step 1: Sedoheptulose 7-phosphate <=> D-glycero-alpha-D-manno-Heptose 7-phosphate (R09769, EC 5.3.1.28). Catalysed by D-sedoheptulose 7-phosphate isomerase: gmhA (BN42_10152).
Step 2: D-glycero-alpha-D-manno-Heptose 7-phosphate <=> D-glycero-alpha-D-manno-Heptose 1,7-bisphosphate. D-glycero-alpha-D-manno-Heptose 7-phosphate + ATP <=> D-glycero-alpha-D-manno-Heptose 1,7-bisphosphate + ADP (R09770, EC 2.7.1.168). Catalysed by D-glycero-alpha-D-manno-heptose-7-phosphate kinase: BN42_10154.
Step 3: D-glycero-alpha-D-manno-Heptose 1,7-bisphosphate <=> D-glycero-alpha-D-manno-Heptose 1-phosphate. D-glycero-alpha-D-manno-Heptose 1,7-bisphosphate + H2O <=> D-glycero-alpha-D-manno-Heptose 1-phosphate + Orthophosphate (R09771, EC 3.1.3.83). Catalysed by D-glycero-D-manno-heptose 1,7-bisphosphate phosphatase: gmhB (BN42_10153).
Step 4: D-glycero-alpha-D-manno-Heptose 1-phosphate <=> GDP-D-glycero-alpha-D-manno-heptose. Reaction R09772. No gene is listed for this step.

GABA biosynthesis, eukaryotes, putrescine => GABA (module M00135, partly present)
Step 1: Putrescine <=> N-Acetylputrescine. Reaction R01156. No gene is listed for this step.
Step 2: N-Acetylputrescine <=> N4-Acetylaminobutanal. N-Acetylputrescine + H2O + Oxygen <=> N4-Acetylaminobutanal + Ammonia + Hydrogen peroxide (R04025, EC 1.4.3.4). Catalysed by monoamine oxidase: aofH (BN42_41214).
Step 3: N4-Acetylaminobutanal <=> 4-Acetamidobutanoate. N4-Acetylaminobutanal + NAD+ + H2O <=> 4-Acetamidobutanoate + NADH + H+ (R05050, EC 1.2.1.3). Catalysed by aldehyde dehydrogenase (NAD+): BN42_10186, BN42_10267, aldA (BN42_20527).
Step 4: 4-Acetamidobutanoate <=> 4-Aminobutanoate. Reaction R01987. No gene is listed for this step.

Glycogen degradation, glycogen => glucose-6P (module M00855, partly present)
Step 1: Starch <=> D-Glucose 1-phosphate. Starch + Orthophosphate <=> Amylose + D-Glucose 1-phosphate (R02111, EC 2.4.1.1). Catalysed by glycogen phosphorylase: glgP (BN42_21236); 4-alpha-glucanotransferase: malQ (BN42_30037).
Step 2: D-Glucose 1-phosphate <=> D-Glucose 6-phosphate (R08639, EC 5.4.2.2). Catalysed by phosphoglucomutase: pgm.

Further reactions
  (25R)-3alpha,7alpha,12alpha-Trihydroxy-5beta-cholestan-26-oyl-CoA <=> (25S)-3alpha,7alpha,12alpha-Trihydroxy-5beta-cholestan-26-oyl-CoA (R08734, EC 5.1.99.4). Catalysed by alpha-methylacyl-CoA racemase: far (BN42_20635), mcr (BN42_21002).
  (25R)-3alpha,7alpha-Dihydroxy-5beta-cholestanoyl-CoA <=> (25S)-3alpha,7alpha-Dihydroxy-5beta-cholestanoyl-CoA (R08739, EC 5.1.99.4). Catalysed by alpha-methylacyl-CoA racemase: far, mcr.
  Obtusifoliol <=> 4alpha-Methyl-5alpha-ergosta-8,14,24(28)-trien-3beta-ol. Obtusifoliol + 3 [Reduced NADPH---hemoprotein reductase] + 3 Oxygen <=> 4alpha-Methyl-5alpha-ergosta-8,14,24(28)-trien-3beta-ol + Formate + 3 [Oxidized NADPH---hemoprotein reductase] + 4 H2O (R05731, EC 1.14.14.154). Catalysed by sterol 14alpha-demethylase: cyp (BN42_20522).
  3-Hydroxypropionyl-CoA <=> Propenoyl-CoA. 3-Hydroxypropionyl-CoA <=> Propenoyl-CoA + H2O (R03045, EC 4.2.1.17). Catalysed by enoyl-CoA hydratase: echA; 3-hydroxyacyl-CoA dehydrogenase / enoyl-CoA hydratase / 3-hydroxybutyryl-CoA epimerase: fadB.
  Lanosterol <=> 4,4-Dimethyl-5alpha-cholesta-8,14,24-trien-3beta-ol. Lanosterol + 3 [Reduced NADPH---hemoprotein reductase] + 3 Oxygen <=> 4,4-Dimethyl-5alpha-cholesta-8,14,24-trien-3beta-ol + Formate + 3 [Oxidized NADPH---hemoprotein reductase] + 4 H2O (R05640, EC 1.14.14.154). Catalysed by sterol 14alpha-demethylase: cyp.
  2-Hydroxy-2,4-pentadienoate <=> 4-Hydroxy-2-oxopentanoate. 2-Hydroxy-2,4-pentadienoate + H2O <=> 4-Hydroxy-2-oxopentanoate (R02601, EC 4.2.1.80). Catalysed by 2-keto-4-pentenoate hydratase: mhpD (BN42_90031).
  4-Hydroxy-2-oxopentanoate <=> Pyruvate + Acetaldehyde. Acetaldehyde + Pyruvate <=> 4-Hydroxy-2-oxopentanoate (R00750, EC 4.1.3.39). Catalysed by 4-hydroxy 2-oxovalerate aldolase: BN42_50147, BN42_90029.
  Acetaldehyde <=> Acetyl-CoA. Acetaldehyde + CoA + NAD+ <=> Acetyl-CoA + NADH + H+ (R00228, EC 1.2.1.10). Catalysed by acetaldehyde dehydrogenase: BN42_90030.
  3-Oxo-OPC8-CoA <=> OPC6-CoA. OPC6-CoA + Acetyl-CoA <=> CoA + 3-Oxo-OPC8-CoA (R07891, EC 2.3.1.16). Catalysed by acetyl-CoA acyltransferase: fadA, ltp.
  3-Oxo-OPC6-CoA <=> OPC4-CoA. OPC4-CoA + Acetyl-CoA <=> CoA + 3-Oxo-OPC6-CoA (R07895, EC 2.3.1.16). Catalysed by acetyl-CoA acyltransferase: fadA, ltp.
  3-Oxo-OPC4-CoA <=> (+)-7-Isojasmonic acid CoA. (+)-7-Isojasmonic acid CoA + Acetyl-CoA <=> CoA + 3-Oxo-OPC4-CoA (R07899, EC 2.3.1.16). Catalysed by acetyl-CoA acyltransferase: fadA, ltp.
  (2S)-Ethylmalonyl-CoA <=> (2R)-Ethylmalonyl-CoA (R09979, EC 5.1.99.1). Catalysed by methylmalonyl-CoA/ethylmalonyl-CoA epimerase: BN42_21227.
  2-Oxoglutarate <=> L-Glutamate. L-Glutamate + NADP+ + H2O <=> 2-Oxoglutarate + Ammonia + NADPH + H+ (R00248, EC 1.4.1.13). Catalysed by glutamate synthase (NADPH) large chain: gltB (BN42_90393); glutamate synthase (NADPH) small chain: gltD (BN42_90392).
  D-Erythrose 4-phosphate + Glycerone phosphate <=> Sedoheptulose 1,7-bisphosphate. Sedoheptulose 1,7-bisphosphate <=> Glycerone phosphate + D-Erythrose 4-phosphate (R01829, EC 4.1.2.13). Catalysed by fructose-bisphosphate aldolase, class II: fba.
  S-Adenosylmethioninamine <=> 5'-Methylthioadenosine. S-Adenosylmethioninamine + Putrescine <=> 5'-Methylthioadenosine + Spermidine (R01920, EC 2.5.1.16). Catalysed by spermidine synthase: speE (BN42_40585).
  5'-Methylthioadenosine <=> 5-Methylthio-D-ribose. 5'-Methylthioadenosine + H2O <=> Adenine + 5-Methylthio-D-ribose (R01401, EC 3.2.2.9). Catalysed by adenosylhomocysteine nucleosidase: mtn (BN42_10129).
  5'-Methylthioadenosine <=> S-Methyl-5-thio-D-ribose 1-phosphate. 5'-Methylthioadenosine + Orthophosphate <=> Adenine + S-Methyl-5-thio-D-ribose 1-phosphate (R01402, EC 2.4.2.28). Catalysed by 5'-methylthioadenosine phosphorylase: pnp (BN42_20273); purine-nucleoside/S-methyl-5'-thioadenosine phosphorylase / adenosine deaminase: yfiH.
  Cobalt-sirohydrochlorin <=> Cobalt-factor III. Cobalt-sirohydrochlorin + S-Adenosyl-L-methionine <=> Cobalt-factor III + S-Adenosyl-L-homocysteine (R05808, EC 2.1.1.151). Catalysed by precorrin-2 C20-methyltransferase / precorrin-3B C17-methyltransferase: cobIJ.
  Cobalt-precorrin 4 <=> Cobalt-precorrin 5A. Cobalt-precorrin 4 + S-Adenosyl-L-methionine <=> Cobalt-precorrin 5A + S-Adenosyl-L-homocysteine (R05810, EC 2.1.1.271). Catalysed by precorrin-4/cobalt-precorrin-4 C11-methyltransferase: cobM.
  Cobalt-precorrin 6 <=> Cobalt-dihydro-precorrin 6. Cobalt-precorrin 6 + NADH + H+ <=> Cobalt-dihydro-precorrin 6 + NAD+ (R05812, EC 1.3.1.106). Catalysed by precorrin-6A/cobalt-precorrin-6A reductase: cobK.
  Cobalt-dihydro-precorrin 6 <=> Cobalt-precorrin 7. Cobalt-dihydro-precorrin 6 + S-Adenosyl-L-methionine <=> Cobalt-precorrin 7 + S-Adenosyl-L-homocysteine + CO2 (R07774, EC 2.1.1.196). Catalysed by precorrin-6B C5,15-methyltransferase / cobalt-precorrin-6B C5,C15-methyltransferase: cobL.
  Cobalt-precorrin 7 <=> Cobalt-precorrin 8. Cobalt-precorrin 7 + S-Adenosyl-L-methionine <=> Cobalt-precorrin 8 + S-Adenosyl-L-homocysteine (R07775, EC 2.1.1.289). Catalysed by precorrin-6B C5,15-methyltransferase / cobalt-precorrin-6B C5,C15-methyltransferase: cobL.
  Cobalt-precorrin 8 <=> Cobyrinate (R05814, EC 5.4.99.60). Catalysed by precorrin-8X/cobalt-precorrin-8 methylmutase: cobH.
  Cobyrinate <=> Cob(II)yrinate a,c diamide. Cobyrinate + 2 L-Glutamine + 2 ATP + 2 H2O <=> Cob(II)yrinate a,c diamide + 2 L-Glutamate + 2 ADP + 2 Orthophosphate (R05815, EC 6.3.5.11). Catalysed by cobyrinic acid a,c-diamide synthase: cobB.
  Geranylgeranyl diphosphate <=> Prephytoene diphosphate. 2 Geranylgeranyl diphosphate <=> Diphosphate + Prephytoene diphosphate (R02065, EC 2.5.1.32). Catalysed by 15-cis-phytoene synthase: phyA (BN42_50055).
  Prephytoene diphosphate <=> 15-cis-Phytoene. Prephytoene diphosphate <=> Diphosphate + 15-cis-Phytoene (R04218, EC 2.5.1.32). Catalysed by 15-cis-phytoene synthase: phyA.
  Dolichyl phosphate D-mannose + [Protein]-L-serine <=> (Man)1 (Ser/Thr)1. Dolichyl phosphate D-mannose + [Protein]-L-serine <=> Dolichyl phosphate + G13027 (R07620, EC 2.4.1.109). Catalysed by dolichyl-phosphate-mannose-protein mannosyltransferase: BN42_20825.
  5-Aminopentanoate <=> 5-Oxopentanoate. 5-Aminopentanoate + 2-Oxoglutarate <=> 5-Oxopentanoate + L-Glutamate (R02274, EC 2.6.1.48). Catalysed by 4-aminobutyrate aminotransferase / (S)-3-amino-2-methylpropionate transaminase / 5-aminovalerate transaminase: gabT.
  5-Oxopentanoate <=> Glutarate. 5-Oxopentanoate + NAD+ + H2O <=> Glutarate + NADH + H+ (R02401, EC 1.2.1.20). Catalysed by succinate-semialdehyde dehydrogenase / glutarate-semialdehyde dehydrogenase: gabD.
  Glutaryl-CoA <=> Crotonoyl-CoA. Glutaryl-CoA + Electron-transferring flavoprotein <=> Crotonoyl-CoA + Reduced electron-transferring flavoprotein + CO2 (R02488, EC 1.3.8.6). Catalysed by glutaryl-CoA dehydrogenase: fadE (BN42_20120).
  L-2-Aminoadipate 6-semialdehyde <=> L-2-Aminoadipate (R13037). Catalysed by L-aminoadipate-semialdehyde dehydrogenase: BN42_41351.
  D-Glycerate <=> 2-Phospho-D-glycerate. D-Glycerate + ATP <=> 2-Phospho-D-glycerate + ADP (R08572, EC 2.7.1.165). Catalysed by glycerate 2-kinase: BN42_40121.
  2-Phosphoglycolate <=> Glycolate. 2-Phosphoglycolate + H2O <=> Glycolate + Orthophosphate (R01334, EC 3.1.3.18). Catalysed by phosphoglycolate phosphatase: BN42_40156.
  Glycolate + Oxygen <=> Glyoxylate + Hydrogen peroxide (R00475, EC 1.1.3.15). Catalysed by glycolate dehydrogenase FAD-linked subunit: BN42_21131, BN42_40199.
  3-Ketoglutaryl-[acp] methyl ester <=> 3-Hydroxyglutaryl-[acp] methyl ester. 3-Ketoglutaryl-[acp] methyl ester + NADPH + H+ <=> 3-Hydroxyglutaryl-[acp] methyl ester + NADP+ (R10116, EC 1.1.1.100). Catalysed by 3-oxoacyl-[acyl-carrier protein] reductase: fabG, BN42_90056.
  3-Ketopimeloyl-[acp] methyl ester <=> 3-Hydroxypimeloyl-[acp] methyl ester. 3-Ketopimeloyl-[acp] methyl ester + NADPH + H+ <=> 3-Hydroxypimeloyl-[acp] methyl ester + NADP+ (R10120, EC 1.1.1.100). Catalysed by 3-oxoacyl-[acyl-carrier protein] reductase: fabG, BN42_90056.
  Guanosine <=> alpha-D-Ribose 1-phosphate. Guanosine + Orthophosphate <=> Guanine + alpha-D-Ribose 1-phosphate (R02147, EC 2.4.2.1). Catalysed by purine-nucleoside phosphorylase: deoD; purine-nucleoside/S-methyl-5'-thioadenosine phosphorylase / adenosine deaminase: yfiH.
  D-Ribulose 1-phosphate <=> Glycerone phosphate. D-Ribulose 1-phosphate <=> Glycerone phosphate + Glycolaldehyde (R12696, EC 4.1.2.17). Catalysed by L-fuculose-phosphate aldolase: fucA (BN42_20486).
  Chorismate <=> 4-Hydroxybenzoate. 4-Hydroxybenzoate + Pyruvate <=> Chorismate (R01302, EC 4.1.3.40). Catalysed by chorismate lyase: BN42_40948.
  2-Methoxy-6-all-trans-polyprenyl-1,4-benzoquinol <=> 5-Methoxy-2-methyl-3-(all-trans-polyprenyl)benzene-1,4-diol. S-Adenosyl-L-methionine + 2-Methoxy-6-all-trans-polyprenyl-1,4-benzoquinol <=> S-Adenosyl-L-homocysteine + 5-Methoxy-2-methyl-3-(all-trans-polyprenyl)benzene-1,4-diol (R09737, EC 2.1.1.201). Catalysed by demethylmenaquinone methyltransferase / 2-methoxy-6-polyprenyl-1,4-benzoquinol methylase: ubiE.
  UDP-glucose <=> UDP-glucuronate. UDP-glucose + H2O + 2 NAD+ <=> UDP-glucuronate + 2 NADH + 2 H+ (R00286, EC 1.1.1.22). Catalysed by UDPglucose 6-dehydrogenase: rkpK (BN42_20052).
  D-Xylulose <=> D-Xylulose 5-phosphate. ATP + D-Xylulose <=> ADP + D-Xylulose 5-phosphate (R01639, EC 2.7.1.17). Catalysed by xylulokinase: BN42_20488.
  trans-Cinnamate <=> cis-3-(3-Carboxyethenyl)-3,5-cyclohexadiene-1,2-diol. trans-Cinnamate + Oxygen + NADH + H+ <=> cis-3-(3-Carboxyethenyl)-3,5-cyclohexadiene-1,2-diol + NAD+ (R06783, EC 1.14.12.19). Catalysed by 3-phenylpropionate/trans-cinnamate dioxygenase ferredoxin reductase component: BN42_30134.
  5-Carboxy-2-pentenoyl-CoA <=> (3S)-3-Hydroxyadipyl-CoA. 5-Carboxy-2-pentenoyl-CoA + H2O <=> (3S)-3-Hydroxyadipyl-CoA (R06942, EC 4.2.1.17). Catalysed by enoyl-CoA hydratase: echA; 3-hydroxyacyl-CoA dehydrogenase / enoyl-CoA hydratase / 3-hydroxybutyryl-CoA epimerase: fadB.
  (3S)-3-Hydroxyadipyl-CoA <=> 3-Oxoadipyl-CoA. (3S)-3-Hydroxyadipyl-CoA + NAD+ <=> 3-Oxoadipyl-CoA + NADH + H+ (R06941, EC 1.1.1.157, 1.1.1.35). Catalysed by 3-hydroxybutyryl-CoA dehydrogenase: fadB (BN42_20192), fadB (BN42_21646); 3-hydroxyacyl-CoA dehydrogenase / enoyl-CoA hydratase / 3-hydroxybutyryl-CoA epimerase: fadB.
  3-Oxoadipyl-CoA <=> Succinyl-CoA. Succinyl-CoA + Acetyl-CoA <=> CoA + 3-Oxoadipyl-CoA (R00829, EC 2.3.1.16). Catalysed by acetyl-CoA acyltransferase: fadA, ltp.
  Pyruvate <=> L-Alanine. L-Alanine + 2-Oxoglutarate <=> Pyruvate + L-Glutamate (R00258, EC 2.6.1.2). Catalysed by alanine-synthesizing transaminase: BN42_20066.
  Anthraniloyl-CoA <=> 2-Methylquinolin-4-ol. Anthraniloyl-CoA + 2 Malonyl-CoA <=> 2-Methylquinolin-4-ol + 3 CO2 + 3 CoA (R12049, EC 2.3.1.-). Catalysed by acyl carrier protein: mbtL (BN42_21253), acpM (BN42_40168).
  Indoleglycerol phosphate <=> Indole. Indoleglycerol phosphate <=> Indole + D-Glyceraldehyde 3-phosphate (R02340, EC 4.2.1.20). Catalysed by tryptophan synthase alpha chain: trpA; tryptophan synthase beta chain: trpB.
  Acetate <=> Acetyl-CoA. ATP + Acetate + CoA <=> AMP + Diphosphate + Acetyl-CoA (R00235, EC 6.2.1.1). Catalysed by acetyl-CoA synthetase: acs (BN42_90179).
  2-Oxo-3-hydroxy-4-phosphobutanoate <=> O-Phospho-4-hydroxy-L-threonine. O-Phospho-4-hydroxy-L-threonine + 2-Oxoglutarate <=> 2-Oxo-3-hydroxy-4-phosphobutanoate + L-Glutamate (R05085, EC 2.6.1.52). Catalysed by phosphoserine aminotransferase: serC.
  Pyridoxine phosphate <=> Pyridoxal phosphate. Pyridoxine phosphate + Oxygen <=> Hydrogen peroxide + Pyridoxal phosphate (R00278, EC 1.4.3.5). Catalysed by pyridoxamine 5'-phosphate oxidase: pdxH (BN42_40592).
  L-4-Hydroxyphenylglycine + L-Arginine + L-Serine <=> Nocardicin G. 5 ATP + 3 L-4-Hydroxyphenylglycine + L-Arginine + L-Serine + H2O <=> 5 AMP + 5 Diphosphate + Nocardicin G + L-4-Hydroxyphenylglycyl-L-arginine (R10880). Catalysed by MbtH protein: mbtH (BN42_40310).
  Thiamin monophosphate <=> Thiamine. Thiamin monophosphate + H2O <=> Thiamine + Orthophosphate (R02135, EC 3.1.3.100). Catalysed by ribosome biogenesis GTPase / thiamine phosphate phosphatase: BN42_41279.
  2-trans,6-trans-Farnesal <=> Farnesoic acid. 2-trans,6-trans-Farnesal + NAD+ + H2O <=> Farnesoic acid + NADH + H+ (R08146, EC 1.2.1.3). Catalysed by aldehyde dehydrogenase (NAD+): BN42_10186, BN42_10267, aldA.
  L-Threonine <=> 2-Oxobutanoate. L-Threonine <=> 2-Oxobutanoate + Ammonia (R00996, EC 4.3.1.19). Catalysed by threonine dehydratase: ilvA (BN42_21492).
  S-Adenosyl-L-homocysteine <=> S-Ribosyl-L-homocysteine. S-Adenosyl-L-homocysteine + H2O <=> S-Ribosyl-L-homocysteine + Adenine (R00194, EC 3.2.2.9). Catalysed by adenosylhomocysteine nucleosidase: mtn.
  (2R)-3-Sulfolactate <=> 3-Sulfopyruvate. (2R)-3-Sulfolactate + NAD+ <=> 3-Sulfopyruvate + NADH + H+ (R07136, EC 1.1.1.37). Catalysed by malate dehydrogenase: mdh.
  Sedoheptulose 7-phosphate <=> D-glycero-beta-D-manno-Heptose 7-phosphate (R05645, EC 5.3.1.28). Catalysed by D-sedoheptulose 7-phosphate isomerase: gmhA.
  D-glycero-beta-D-manno-Heptose 1,7-bisphosphate <=> D-glycero-beta-D-manno-Heptose 1-phosphate. D-glycero-beta-D-manno-Heptose 1,7-bisphosphate + H2O <=> D-glycero-beta-D-manno-Heptose 1-phosphate + Orthophosphate (R05647, EC 3.1.3.82). Catalysed by D-glycero-D-manno-heptose 1,7-bisphosphate phosphatase: gmhB.
  3-Oxopropanoate <=> Acetyl-CoA. 3-Oxopropanoate + CoA + NAD+ <=> Acetyl-CoA + CO2 + NADH + H+ (R00705, EC 1.2.1.18, 1.2.1.27). Catalysed by malonate-semialdehyde dehydrogenase (acetylating) / methylmalonate-semialdehyde dehydrogenase: mmsA (BN42_20510).
  3-Oxopropanoate <=> Acetyl-CoA. 3-Oxopropanoate + CoA + NADP+ <=> Acetyl-CoA + CO2 + NADPH + H+ (R00706, EC 1.2.1.18). Catalysed by malonate-semialdehyde dehydrogenase (acetylating) / methylmalonate-semialdehyde dehydrogenase: mmsA.
  O-Phospho-L-homoserine <=> L-Threonine. O-Phospho-L-homoserine + H2O <=> L-Threonine + Orthophosphate (R01466, EC 4.2.3.1). Catalysed by threonine synthase: thrC (BN42_21191).
  N-Acylsphingosine <=> Sphingosine. N-Acylsphingosine + H2O <=> Fatty acid + Sphingosine (R01494, EC 3.5.1.23). Catalysed by neutral ceramidase: BN42_20420.
  Acetyl-CoA <=> Acetyl-[acyl-carrier protein]. Acetyl-CoA + Acyl-carrier protein <=> CoA + Acetyl-[acyl-carrier protein] (R01624, EC 2.3.1.-). Catalysed by fatty acid synthase, bacteria type: fas.
  L-Serine <=> Pyruvate. L-Serine <=> Pyruvate + Ammonia (R00220, EC 4.3.1.17, 4.3.1.19). Catalysed by L-serine dehydratase: sdaA (BN42_10102); threonine dehydratase: ilvA.
  3-Aminopropanal <=> beta-Alanine. 3-Aminopropanal + NAD+ + H2O <=> beta-Alanine + NADH + H+ (R00904, EC 1.2.1.3). Catalysed by aldehyde dehydrogenase (NAD+): BN42_10186, BN42_10267, aldA.
  8-Amino-7-(carboxyamino)nonanoate <=> Dethiobiotin. 8-Amino-7-(carboxyamino)nonanoate + ATP <=> Dethiobiotin + ADP + Orthophosphate (R12934, EC 6.3.3.3). Catalysed by dethiobiotin synthetase: bioD.
  1D-myo-Inositol 3-phosphate <=> myo-Inositol. 1D-myo-Inositol 3-phosphate + H2O <=> myo-Inositol + Orthophosphate (R01187, EC 3.1.3.25). Catalysed by myo-inositol-1(or 4)-monophosphatase: impA (BN42_21526), suhB (BN42_40676).
  sn-Glycerol 3-phosphate <=> 1-Acyl-sn-glycerol 3-phosphate. sn-Glycerol 3-phosphate + Acyl-CoA <=> 1-Acyl-sn-glycerol 3-phosphate + CoA (R00851, EC 2.3.1.15). Catalysed by glycerol-3-phosphate O-acyltransferase: plsB (BN42_21482), plsB (BN42_40433).
  1-Acyl-sn-glycerol 3-phosphate <=> Phosphatidate. Phosphatidate + CoA <=> 1-Acyl-sn-glycerol 3-phosphate + Acyl-CoA (R02241, EC 2.3.1.51). Catalysed by 1-acyl-sn-glycerol-3-phosphate acyltransferase: BN42_40095.
  1,2-Diacyl-sn-glycerol <=> Triacylglycerol. Triacylglycerol + CoA <=> 1,2-Diacyl-sn-glycerol + Acyl-CoA (R02251, EC 2.3.1.20). Catalysed by wax synthase / diacylglycerol O-acyltransferase: BN42_10265, BN42_20680, BN42_21340, BN42_30011, BN42_40205, BN42_40435, BN42_41104, BN42_41105, BN42_41170, BN42_41284, BN42_50031, BN42_50156, BN42_90253, BN42_90260; diacylglycerol O-acyltransferase / trehalose O-mycolyltransferase / mycolyltransferase Ag85: fbpC, fbpB, fbpA.
  2,5-Dioxopentanoate <=> 2-Oxoglutarate. 2,5-Dioxopentanoate + NADP+ + H2O <=> 2-Oxoglutarate + NADPH + H+ (R00264, EC 1.2.1.3). Catalysed by aldehyde dehydrogenase (NAD+): BN42_10186, BN42_10267, aldA.
  dTDP-4-oxo-6-deoxy-D-glucose <=> dTDP-4-amino-4,6-dideoxy-D-galactose. dTDP-4-amino-4,6-dideoxy-D-galactose + 2-Oxoglutarate <=> dTDP-4-oxo-6-deoxy-D-glucose + L-Glutamate (R04438, EC 2.6.1.59). Catalysed by dTDP-4-amino-4,6-dideoxygalactose transaminase: rffA (BN42_21430).
  L-Arogenate <=> L-Phenylalanine. L-Arogenate <=> L-Phenylalanine + H2O + CO2 (R00691, EC 4.2.1.51). Catalysed by prephenate dehydratase: pheA.
